Membrane Lipid Metabolism in Methylomonas koyamae
Subsystem of 06_mko_excel_model (xinlia/BuildGEM), a genome-scale metabolic model of Methylomonas koyamae. It holds 4 reactions.
The model file names no subsystems; reactions are grouped by the subsystem or pathway that their identifiers have in BiGG, VMH, KEGG or MetaCyc, so a group may be only a fragment of its pathway.

1. Acetyl-CoA carboxylase (ACCOAC), EC 6.4.1.2
   Acetyl-CoA + ATP + Bicarbonate -> Malonyl CoA + ADP + H+ + Phosphate  (cytosol)

2. Malonyl-CoA-ACP transacylase (MCOATA), EC 2.3.1.-, 2.3.1.0, 2.3.1.39, 2.3.1.85, 2.3.1.86
   Acyl carrier protein + Malonyl CoA -> Malonyl-[acyl-carrier protein] + CoA  (cytosol)

3. Beta-ketoacyl-ACP synthase (KAS14), EC 2.3.1.-, 2.3.1.179, 2.3.1.180, 2.3.1.41, 2.3.1.85, 2.3.1.86
   Acetyl-ACP + H+ + Malonyl-[acyl-carrier protein] -> Acetoacetyl-ACP + Acyl carrier protein + CO2  (cytosol)

4. Beta-ketoacyl-ACP synthase (2) (KAS15), EC 2.3.1.180
   Acetyl-CoA + H+ + Malonyl-[acyl-carrier protein] -> Acetoacetyl-ACP + CO2 + CoA  (cytosol)